SRR9219868.asm1 (Gibbons-Lab/2021_microbiome_course_data): Transport, Inner Membrane (part 1 of 3)
Organism: an organism or community that the file does not name
404 reactions and 330 genes.
The model file names no subsystems; reactions are grouped by the subsystem or pathway that their identifiers have in BiGG, VMH, KEGG or MetaCyc, so a group may be only a fragment of its pathway.

1. 1,2 diacylglycerol transport via flipping (periplasm to cytoplasm, n-C14:0)
   1,2-Diacyl-sn-glycerol (ditetradecanoyl, n-C14:0) [periplasm] -> 1,2-Diacyl-sn-glycerol (ditetradecanoyl, n-C14:0) [cytosol]
   MetaNetX MNXR94676

2. 1,2 diacylglycerol transport via flipping (periplasm to cytoplasm, n-C16:0)
   1,2-Diacyl-sn-glycerol (dihexadecanoyl, n-C16:0) [periplasm] -> 1,2-Diacyl-sn-glycerol (dihexadecanoyl, n-C16:0) [cytosol]
   MetaNetX MNXR94678

3. 1,2 diacylglycerol transport via flipping (periplasm to cytoplasm, n-C18:0)
   1,2-Diacyl-sn-glycerol (dioctadecanoyl, n-C18:0) [periplasm] -> 1,2-Diacyl-sn-glycerol (dioctadecanoyl, n-C18:0) [cytosol]
   MetaNetX MNXR94680

4. 1,2 diacylglycerol transport via flipping (periplasm to cytoplasm, n-C18:1)
   1,2-Diacyl-sn-glycerol (dioctadec-11-enoyl, n-C18:1) [periplasm] -> 1,2-Diacyl-sn-glycerol (dioctadec-11-enoyl, n-C18:1) [cytosol]
   MetaNetX MNXR94681

5. (R)-Propane-1,2-diol facilitated transport (periplasm)
   (R)-Propane-1,2-diol [periplasm] <-> (R)-Propane-1,2-diol [cytosol]
   Genes: k141_6_29
   MetaNetX MNXR94683

6. (S)-Propane-1,2-diol facilitated transport (periplasm)
   (S)-Propane-1,2-diol [periplasm] <-> (S)-Propane-1,2-diol [cytosol]
   Genes: k141_6_29
   MetaNetX MNXR94684

7. 1,4-alpha-D-glucan transport via ABC system (periplasm)
   1,4-alpha-D-glucan [periplasm] + ATP [cytosol] + H2O [cytosol] -> 1,4-alpha-D-glucan [cytosol] + ADP [cytosol] + H+ [cytosol] + Phosphate [cytosol]
   Genes: k141_235_10 and k141_235_11 and k141_235_8 and k141_235_9
   MetaNetX MNXR94693

8. 2,3-diaminopropionate transport in via proton symport
   2,3-diaminopropionate [periplasm] + H+ [periplasm] -> 2,3-diaminopropionate [cytosol] + H+ [cytosol]
   MetaNetX MNXR94727

9. 2 5 diketo D gluconate transport via proton symport  reversible  periplasm
   2,5-diketo-D-gluconate [periplasm] + H+ [periplasm] -> 2,5-diketo-D-gluconate [cytosol] + H+ [cytosol]

10. 2-Acyl-sn-glycero-3-phosphatidate (n-C12:0) transporter via facilitated diffusion (periplasm)
   2-dodecanoyl-sn-glycerol 3-phosphate [periplasm] -> 2-dodecanoyl-sn-glycerol 3-phosphate [cytosol]
   Genes: k141_274_38
   MetaNetX MNXR94743

11. 2-Acyl-sn-glycero-3-phosphatidate (n-C14:1) transporter via facilitated diffusion (periplasm)
   2-tetradec-7-enoyl-sn-glycerol 3-phosphate [periplasm] -> 2-tetradec-7-enoyl-sn-glycerol 3-phosphate [cytosol]
   Genes: k141_274_38
   MetaNetX MNXR94745

12. 2-Acyl-sn-glycero-3-phosphatidate (n-C16:1) transporter via facilitated diffusion (periplasm)
   2-hexadec-9-enoyl-sn-glycerol 3-phosphate [periplasm] -> 2-hexadec-9-enoyl-sn-glycerol 3-phosphate [cytosol]
   Genes: k141_274_38
   MetaNetX MNXR94747

13. 2-Acyl-sn-glycero-3-phosphoethanolamine (n-C12:0) transporter via facilitated diffusion (periplasm)
   2-Acyl-sn-glycero-3-phosphoethanolamine (n-C12:0) [periplasm] -> 2-Acyl-sn-glycero-3-phosphoethanolamine (n-C12:0) [cytosol]
   Genes: k141_274_38
   MetaNetX MNXR94750

14. 2-Acyl-sn-glycero-3-phosphoethanolamine (n-C14:0) transporter via facilitated diffusion (periplasm)
   2-Acyl-sn-glycero-3-phosphoethanolamine (n-C14:0) [periplasm] -> 2-Acyl-sn-glycero-3-phosphoethanolamine (n-C14:0) [cytosol]
   Genes: k141_274_38
   MetaNetX MNXR94751

15. 2-Acyl-sn-glycero-3-phosphoethanolamine (n-C14:1) transporter via facilitated diffusion (periplasm)
   2-Acyl-sn-glycero-3-phosphoethanolamine (n-C14:1) [periplasm] -> 2-Acyl-sn-glycero-3-phosphoethanolamine (n-C14:1) [cytosol]
   Genes: k141_274_38
   MetaNetX MNXR94752

16. 2-Acyl-sn-glycero-3-phosphoethanolamine (n-C16:0) transporter via facilitated diffusion (periplasm)
   2-Acyl-sn-glycero-3-phosphoethanolamine (n-C16:0) [periplasm] -> 2-Acyl-sn-glycero-3-phosphoethanolamine (n-C16:0) [cytosol]
   Genes: k141_274_38
   MetaNetX MNXR94753

17. 2-Acyl-sn-glycero-3-phosphoethanolamine (n-C16:1) transporter via facilitated diffusion (periplasm)
   2-Acyl-sn-glycero-3-phosphoethanolamine (n-C16:1) [periplasm] -> 2-Acyl-sn-glycero-3-phosphoethanolamine (n-C16:1) [cytosol]
   Genes: k141_274_38
   MetaNetX MNXR94754

18. 2-Acyl-sn-glycero-3-phosphoethanolamine (n-C18:0) transporter via facilitated diffusion (periplasm)
   2-Acyl-sn-glycero-3-phosphoethanolamine (n-C18:0) [periplasm] -> 2-Acyl-sn-glycero-3-phosphoethanolamine (n-C18:0) [cytosol]
   Genes: k141_274_38
   MetaNetX MNXR94755

19. 2-Acyl-sn-glycero-3-phosphoethanolamine (n-C18:1) transporter via facilitated diffusion (periplasm)
   2-Acyl-sn-glycero-3-phosphoethanolamine (n-C18:1) [periplasm] -> 2-Acyl-sn-glycero-3-phosphoethanolamine (n-C18:1) [cytosol]
   Genes: k141_274_38
   MetaNetX MNXR94756

20. 2-Acyl-sn-glycero-3-phosphoglycerol (n-C12:0) transporter via facilitated diffusion (periplasm)
   2-Acyl-sn-glycero-3-phosphoglycerol (n-C12:0) [periplasm] -> 2-Acyl-sn-glycero-3-phosphoglycerol (n-C12:0) [cytosol]
   Genes: k141_274_38
   MetaNetX MNXR94764

21. 2-Acyl-sn-glycero-3-phosphoglycerol (n-C14:0) transporter via facilitated diffusion (periplasm)
   2-Acyl-sn-glycero-3-phosphoglycerol (n-C14:0) [periplasm] -> 2-Acyl-sn-glycero-3-phosphoglycerol (n-C14:0) [cytosol]
   Genes: k141_274_38
   MetaNetX MNXR94765

22. 2-Acyl-sn-glycero-3-phosphoglycerol (n-C14:1) transporter via facilitated diffusion (periplasm)
   2-Acyl-sn-glycero-3-phosphoglycerol (n-C14:1) [periplasm] -> 2-Acyl-sn-glycero-3-phosphoglycerol (n-C14:1) [cytosol]
   Genes: k141_274_38
   MetaNetX MNXR94766

23. 2-Acyl-sn-glycero-3-phosphoglycerol (n-C16:0) transporter via facilitated diffusion (periplasm)
   2-Acyl-sn-glycero-3-phosphoglycerol (n-C16:0) [periplasm] -> 2-Acyl-sn-glycero-3-phosphoglycerol (n-C16:0) [cytosol]
   Genes: k141_274_38
   MetaNetX MNXR94767

24. 2-Acyl-sn-glycero-3-phosphoglycerol (n-C16:1) transporter via facilitated diffusion (periplasm)
   2-Acyl-sn-glycero-3-phosphoglycerol (n-C16:1) [periplasm] -> 2-Acyl-sn-glycero-3-phosphoglycerol (n-C16:1) [cytosol]
   Genes: k141_274_38
   MetaNetX MNXR94768

25. 2-Acyl-sn-glycero-3-phosphoglycerol (n-C18:0) transporter via facilitated diffusion (periplasm)
   2-Acyl-sn-glycero-3-phosphoglycerol (n-C18:0) [periplasm] -> 2-Acyl-sn-glycero-3-phosphoglycerol (n-C18:0) [cytosol]
   Genes: k141_274_38
   MetaNetX MNXR94769

26. 2-Acyl-sn-glycero-3-phosphoglycerol (n-C18:1) transporter via facilitated diffusion (periplasm)
   2-Acyl-sn-glycero-3-phosphoglycerol (n-C18:1) [periplasm] -> 2-Acyl-sn-glycero-3-phosphoglycerol (n-C18:1) [cytosol]
   Genes: k141_274_38
   MetaNetX MNXR94770

27. 2 ketogluconate transporter
   2-Dehydro-D-gluconate [periplasm] + H+ [periplasm] -> 2-Dehydro-D-gluconate [cytosol] + H+ [cytosol]
   Genes: k141_27_8
   MetaNetX MNXR94790

28. D Glycerate 2 phosphate phosphate antiporter periplasm
   D-Glycerate 2-phosphate [periplasm] + Phosphate [cytosol] -> D-Glycerate 2-phosphate [cytosol] + Phosphate [periplasm]
   Genes: k141_105_54
   MetaNetX MNXR94825

29. H+/Isovalerate symport (periplasm)
   3-Methylbutanoic acid [periplasm] + H+ [periplasm] -> 3-Methylbutanoic acid [cytosol] + H+ [cytosol]
   Genes: k141_47_137
   MetaNetX MNXR94916

30. Na+/Isovalerate symport (periplasm)
   3-Methylbutanoic acid [periplasm] + Sodium [periplasm] -> 3-Methylbutanoic acid [cytosol] + Sodium [cytosol]
   Genes: k141_47_137
   MetaNetX MNXR94917

31. 3OXOADPt LPAREN pp RPAREN
   3-Oxoadipate [periplasm] + H+ [periplasm] -> 3-Oxoadipate [cytosol] + H+ [cytosol]
   Genes: k141_280_68
   MetaNetX MNXR94969

32. 3 Phospho D glycerate phosphate antiporter periplasm
   3-Phospho-D-glycerate [periplasm] + Phosphate [cytosol] -> 3-Phospho-D-glycerate [cytosol] + Phosphate [periplasm]
   Genes: k141_105_54
   MetaNetX MNXR94972

33. P-aminobenzoyl glutamate:H+ symporter
   4-aminobenzoyl-glutamate [periplasm] + H+ [periplasm] -> 4-aminobenzoyl-glutamate [cytosol] + H+ [cytosol]
   Genes: k141_264_79

34. 4 hydroxyphenylacetate transport in via proton symport periplasm
   4-Hydroxyphenylacetate [periplasm] + H+ [periplasm] -> 4-Hydroxyphenylacetate [cytosol] + H+ [cytosol]
   Genes: k141_105_42
   MetaNetX MNXR95020

35. 4 hydroxyphenylacetate transport in via proton symport periplasm
   4 Hydroxyphenylacetic acid C8H8O3 [periplasm] + H+ [periplasm] -> 4 Hydroxyphenylacetic acid C8H8O3 [cytosol] + H+ [cytosol]
   Genes: k141_105_61
   MetaNetX MNXR137948

36. 4-hydroxy-L-threonine transport
   4-Hydroxy-L-threonine [periplasm] + H+ [periplasm] -> 4-Hydroxy-L-threonine [cytosol] + H+ [cytosol]
   Genes: k141_84_21
   MetaNetX MNXR95026

37. 5-Dehydro-D-gluconate transport via proton symport, reversible (periplasm)
   5-Dehydro-D-gluconate [periplasm] + H+ [periplasm] -> 5-Dehydro-D-gluconate [cytosol] + H+ [cytosol]
   Genes: k141_195_73
   Rhea 28819, 28820; MetaNetX MNXR95066

38. 5-Methylthio-D-ribose transport via proton symport (periplasm)
   5-Methylthio-D-ribose [periplasm] + H+ [periplasm] -> 5-Methylthio-D-ribose [cytosol] + H+ [cytosol]
   MetaNetX MNXR95090

39. Acetoacetate transport via proton symport  (periplasm)
   Acetoacetate [periplasm] + H+ [periplasm] -> Acetoacetate [cytosol] + H+ [cytosol]
   Genes: k141_105_33
   MetaNetX MNXR95207

40. Acetaldehyde reversible transport (periplasm)
   Acetaldehyde [periplasm] <-> Acetaldehyde [cytosol]
   Genes: none (spontaneous)
   MetaNetX MNXR95212

41. N-acetylneuraminate proton symport (periplasm)
   N-Acetylneuraminate [periplasm] + H+ [periplasm] -> N-Acetylneuraminate [cytosol] + H+ [cytosol]
   Genes: k141_85_4
   Rhea 28987, 28988; MetaNetX MNXR95291

42. Citrate transport via sodium symport  periplasm
   Cis-Aconitate [periplasm] + Sodium [periplasm] -> Cis-Aconitate [cytosol] + Sodium [cytosol]
   Genes: k141_110_73

43. Cisaconitate transport periplasm
   Cis-Aconitate [periplasm] -> Cis-Aconitate [cytosol]
   Genes: k141_110_73
   MetaNetX MNXR95381

44. O-Acetyl-L-serine export via facilitated transport
   O-Acetyl-L-serine [cytosol] -> O-Acetyl-L-serine [periplasm]
   Genes: k141_222_30 or k141_280_59
   Rhea 29659, 29660; MetaNetX MNXR95416

45. Acetate reversible transport via proton symport (periplasm)
   Acetate [periplasm] + H+ [periplasm] -> Acetate [cytosol] + H+ [cytosol]
   Genes: k141_156_104 or k141_47_137
   MetaNetX MNXR95429

46. Na+/Acetate symport (periplasm)
   Acetate [periplasm] + Sodium [periplasm] -> Acetate [cytosol] + Sodium [cytosol]
   Genes: k141_47_137
   MetaNetX MNXR95430

47. Acetate transport in via proton symport
   Acetate [periplasm] + 2 H+ [periplasm] -> Acetate [cytosol] + 2 H+ [cytosol]
   Genes: k141_276_8

48. Adenine transport via proton symport (reversible) (periplasm)
   Adenine [periplasm] + H+ [periplasm] -> Adenine [cytosol] + H+ [cytosol]
   Genes: k141_20_33 or k141_224_19 or k141_273_11
   Rhea 28719, 28720; MetaNetX MNXR95446

49. Adenosine transport in via proton symport (periplasm)
   Adenosine [periplasm] + H+ [periplasm] -> Adenosine [cytosol] + H+ [cytosol]
   Genes: k141_22_6 or k141_268_18
   Rhea 29987, 29988; MetaNetX MNXR95461

50. AEP transport via ABC system periplasm
   2-Aminoethylphosphonate [periplasm] + ATP [cytosol] + H2O [cytosol] -> 2-Aminoethylphosphonate [cytosol] + ADP [cytosol] + H+ [cytosol] + Phosphate [cytosol]
   Genes: k141_231_18 or (k141_139_20 and k141_156_45) or (k141_47_95 and k141_47_97)
   Rhea 32775, 32776; MetaNetX MNXR95498

51. Aminoimidazole riboside facilitated transport periplasm
   Aminoimidazole-riboside [periplasm] <-> Aminoimidazole-riboside [cytosol]
   MetaNetX MNXR95648

52. 2-oxoglutarate reversible transport via symport (periplasm)
   2-Oxoglutarate [periplasm] + H+ [periplasm] -> 2-Oxoglutarate [cytosol] + H+ [cytosol]
   Genes: k141_280_68
   Rhea 29011, 29012; MetaNetX MNXR95661

53. D-alanyl-D-alanine (DalaDala) transport via ABC system (periplasm)
   D-Alanyl-D-alanine [periplasm] + ATP [cytosol] + H2O [cytosol] -> ADP [cytosol] + D-Alanyl-D-alanine [cytosol] + H+ [cytosol] + Phosphate [cytosol]
   Genes: (k141_148_15 and k141_148_16 and k141_148_17 and k141_148_19) or (k141_108_26 and k141_108_28 and k141_108_29 and k141_108_30 and k141_108_31) or (k141_148_15 and k141_148_16 and k141_148_17 and k141_148_18 and k141_148_19)
   MetaNetX MNXR95677

54. Allantoin transport in via proton symport (periplasm)
   Allantoin [periplasm] + H+ [periplasm] -> Allantoin [cytosol] + H+ [cytosol]
   Genes: k141_246_4
   MetaNetX MNXR95770

55. D-allose transport via ABC system (periplasm)
   D-Allose [periplasm] + ATP [cytosol] + H2O [cytosol] -> ADP [cytosol] + D-Allose [cytosol] + H+ [cytosol] + Phosphate [cytosol]
   Genes: k141_47_112 and k141_47_113 and k141_47_114
   MetaNetX MNXR95775

56. Ampicilin transport  periplasm
   Ampicillin [periplasm] -> Ampicillin [cytosol]

57. L-asparagine reversible transport via proton symport (periplasm)
   L-Asparagine [periplasm] + H+ [periplasm] -> L-Asparagine [cytosol] + H+ [cytosol]
   Genes: k141_261_4
   MetaNetX MNXR96066

58. Arsenite efflux via ATP hydrolysis (periplasm), EC 3.6.3.16
   Arsenite [cytosol] + ATP [cytosol] + H2O [cytosol] -> ADP [cytosol] + Arsenite [periplasm] + H+ [cytosol] + Phosphate [cytosol]
   Genes: k141_195_178
   Rhea 11348, 11349; MetaNetX MNXR96072

59. Arsenate reversible transport via symport (periplasm)
   Arsenate [periplasm] + H+ [periplasm] -> Arsenate [cytosol] + H+ [cytosol]
   Genes: k141_127_2 or k141_195_158
   MetaNetX MNXR96074

60. L-aspartate transport via ABC system (periplasm), EC 3.6.3.21
   L-Aspartate [periplasm] + ATP [cytosol] + H2O [cytosol] -> ADP [cytosol] + L-Aspartate [cytosol] + H+ [cytosol] + Phosphate [cytosol]
   Genes: (k141_254_16 and k141_254_17 and k141_254_18 and k141_254_19) or (k141_38_1 and k141_38_2 and k141_38_3 and k141_38_4)
   Rhea 29039, 29040; MetaNetX MNXR96103

61. L-aspartate uptake via facillitated diffusion
   L-Aspartate [periplasm] <-> L-Aspartate [cytosol]
   Genes: k141_100_11

62. Succinate:aspartate antiporter (periplasm)
   L-Aspartate [periplasm] + Succinate [cytosol] <-> L-Aspartate [cytosol] + Succinate [periplasm]
   Genes: k141_171_8 or k141_47_63 or k141_47_78
   Rhea 29343, 29344; MetaNetX MNXR104611

63. Succinate transport via diffusion in (periplasm)
   Succinate [periplasm] <-> Succinate [cytosol]
   Genes: k141_100_11

64. Citrate transport via succinate antiport (periplasm)
   Citrate [periplasm] + Succinate [cytosol] -> Citrate [cytosol] + Succinate [periplasm]
   Genes: k141_171_17
   Rhea 28835, 28836; MetaNetX MNXR96752

65. Succinate transport via proton symport (2 H) (periplasm)
   2 H+ [periplasm] + Succinate [periplasm] -> 2 H+ [cytosol] + Succinate [cytosol]
   Genes: k141_156_104 or k141_276_8
   Rhea 29303, 29304; MetaNetX MNXR104620

66. Succinate:fumarate antiporter (periplasm)
   Fumarate [periplasm] + Succinate [cytosol] <-> Fumarate [cytosol] + Succinate [periplasm]
   Genes: k141_171_8 or k141_47_63 or k141_47_78
   Rhea 29323, 29324; MetaNetX MNXR104633

67. Fumarate transport via diffusion in (periplasm)
   Fumarate [periplasm] <-> Fumarate [cytosol]
   Genes: k141_100_11

68. Succintate transport via proton symport (3 H) (periplasm)
   3 H+ [periplasm] + Succinate [periplasm] -> 3 H+ [cytosol] + Succinate [cytosol]
   Genes: k141_47_63 or k141_47_78
   MetaNetX MNXR104621

69. Succinate:malate antiporter (periplasm)
   L-Malate [periplasm] + Succinate [cytosol] <-> L-Malate [cytosol] + Succinate [periplasm]
   Genes: k141_171_8 or k141_47_63 or k141_47_78
   Rhea 29327, 29328; MetaNetX MNXR97456

70. Succinate:D-tartrate antiporter (periplasm)
   Succinate [cytosol] + D-tartrate [periplasm] <-> Succinate [periplasm] + D-tartrate [cytosol]
   Genes: k141_47_78
   Rhea 34763, 34764; MetaNetX MNXR104642

71. Tartrate/succinate antiporter (periplasm)
   Succinate [cytosol] + L-tartrate [periplasm] <-> Succinate [periplasm] + L-tartrate [cytosol]
   Genes: k141_64_16
   Rhea 29259, 29260; MetaNetX MNXR104723

72. Aspartate transport via proton symport (2 H) (periplasm)
   L-Aspartate [periplasm] + 2 H+ [periplasm] -> L-Aspartate [cytosol] + 2 H+ [cytosol]
   Genes: k141_276_8
   Rhea 29287, 29288; MetaNetX MNXR96104

73. L-asparate transport via proton symport (3 H) (periplasm)
   L-Aspartate [periplasm] + 3 H+ [periplasm] -> L-Aspartate [cytosol] + 3 H+ [cytosol]
   Genes: k141_47_63 or k141_47_78
   MetaNetX MNXR96105

74. L-aspartate transport in via proton symport (periplasm)
   L-Aspartate [periplasm] + H+ [periplasm] -> L-Aspartate [cytosol] + H+ [cytosol]
   Genes: k141_47_127
   MetaNetX MNXR96106

75. Beta-alanine transport in via proton symport (periplasm)
   Beta-Alanine [periplasm] + H+ [periplasm] -> Beta-Alanine [cytosol] + H+ [cytosol]
   Genes: k141_110_31 or k141_19_12 or k141_60_6
   Rhea 29459, 29460; MetaNetX MNXR96212

76. Butanesulfonate transport via ABC system (periplasm)
   ATP [cytosol] + Butanesulfonate [periplasm] + H2O [cytosol] -> ADP [cytosol] + Butanesulfonate [cytosol] + H+ [cytosol] + Phosphate [cytosol]
   Genes: k141_149_21 or k141_153_28 or (k141_149_21 and k141_153_26) or (k141_153_25 and k141_153_28) or (k141_149_20 and k141_149_21 and k141_149_22) or (k141_153_25 and k141_153_26 and k141_153_28)
   MetaNetX MNXR96350

77. Butyrate transport via proton symport, reversible (periplasm)
   Butyrate (n-C4:0) [periplasm] + H+ [periplasm] -> Butyrate (n-C4:0) [cytosol] + H+ [cytosol]
   Genes: k141_105_33 or k141_47_137
   MetaNetX MNXR96353

78. Butyrate transport via sodium symport (periplasm)
   Butyrate (n-C4:0) [periplasm] + Sodium [periplasm] -> Butyrate (n-C4:0) [cytosol] + Sodium [cytosol]
   Genes: k141_47_137
   MetaNetX MNXR96354

79. Benzoate transport in via proton symport (periplasm)
   Benzoate [periplasm] + H+ [periplasm] -> Benzoate [cytosol] + H+ [cytosol]
   Genes: k141_149_12
   MetaNetX MNXR96371

80. Benzoate transport in via proton symport  2H
   Benzoate [periplasm] + 2 H+ [periplasm] -> Benzoate [cytosol] + 2 H+ [cytosol]
   Genes: k141_276_8

81. Calcium transport via ABC system (periplasm), EC 3.6.3.8
   ATP [cytosol] + Calcium [periplasm] + H2O [cytosol] -> ADP [cytosol] + Calcium [cytosol] + H+ [cytosol] + Phosphate [cytosol]
   Genes: k141_218_9
   Rhea 18105, 18106; MetaNetX MNXR96434

82. L-Cysteinylglycine (Cys-Gly) transport via ABC system (periplasm)
   ATP [cytosol] + Cys Gly [periplasm] + H2O [cytosol] -> ADP [cytosol] + Cys Gly [cytosol] + H+ [cytosol] + Phosphate [cytosol]
   Genes: k141_108_26 and k141_108_28 and k141_108_29 and k141_108_30 and k141_108_31
   MetaNetX MNXR96656

83. Choline transport via ABC system (periplasm)
   ATP [cytosol] + Choline [periplasm] + H2O [cytosol] -> ADP [cytosol] + Choline [cytosol] + H+ [cytosol] + Phosphate [cytosol]
   Genes: (k141_48_13 and k141_48_14) or (k141_60_22 and k141_60_23) or (k141_48_13 and k141_48_14 and k141_48_15) or (k141_48_13 and k141_48_14 and k141_48_15 and k141_48_16)
   Rhea 38715, 38716; MetaNetX MNXR96691

84. Choline transport via proton symport (periplasm)
   Choline [periplasm] + H+ [periplasm] -> Choline [cytosol] + H+ [cytosol]
   Genes: k141_188_2 or k141_86_108
   Rhea 28843, 28844; MetaNetX MNXR96692

85. Choline  sodium cotransport
   Choline [periplasm] + Sodium [periplasm] -> Choline [cytosol] + Sodium [cytosol]
   Genes: k141_188_2

86. Citrate transport via sodium symport  periplasm
   Citrate [periplasm] + Sodium [periplasm] -> Citrate [cytosol] + Sodium [cytosol]
   Genes: k141_110_73

87. Citrate proton symport periplasm
   Citrate [periplasm] + H+ [periplasm] -> Citrate [cytosol] + H+ [cytosol]
   Genes: k141_142_24 or k141_280_68
   Rhea 32123, 32124; MetaNetX MNXR96746

88. Citrate transport periplasm
   Citrate [periplasm] -> Citrate [cytosol]
   Genes: k141_110_73
   Rhea 33183, 33184; MetaNetX MNXR96756

89. Chloramphenicol transport via diffusion  periplasm to cytosol
   Chloramphenicol [periplasm] -> Chloramphenicol [cytosol]

90. CO2 transporter via diffusion (periplasm)
   CO2 [periplasm] <-> CO2 [cytosol]
   Genes: none (spontaneous)
   MetaNetX MNXR96810

91. Coprogen transport via ABC system (periplasm)
   ATP [cytosol] + Coprogen [periplasm] + H2O [cytosol] -> ADP [cytosol] + Coprogen [cytosol] + H+ [cytosol] + Phosphate [cytosol]
   Genes: k141_25_18 and k141_25_19 and k141_25_20
   MetaNetX MNXR96873

92. Creatine transport via proton symport  reversible  periplasm
   Creatine cytosol [periplasm] + H+ [periplasm] -> Creatine cytosol [cytosol] + H+ [cytosol]
   Genes: k141_47_90

93. L-carnitine transport via ABC system (periplasm)
   ATP [cytosol] + L-Carnitine [periplasm] + H2O [cytosol] -> ADP [cytosol] + L-Carnitine [cytosol] + H+ [cytosol] + Phosphate [cytosol]
   Genes: (k141_48_13 and k141_48_14) or (k141_60_22 and k141_60_23) or (k141_60_22 and k141_60_23 and k141_60_24)
   Rhea 38719, 38720; MetaNetX MNXR96905

94. L-carnitine outward transport (H+ antiport)
   L-Carnitine [periplasm] + H+ [periplasm] -> L-Carnitine [cytosol] + H+ [cytosol]
   Genes: k141_47_90
   MetaNetX MNXR96907

95. Carnitine/butyrobetaine antiporter (periplasm)
   L-Carnitine [periplasm] + Gamma-butyrobetaine [cytosol] -> L-Carnitine [cytosol] + Gamma-butyrobetaine [periplasm]
   Genes: k141_156_71
   Rhea 29427, 29428; MetaNetX MNXR96908

96. Cytosine transport in via proton symport (periplasm)
   Cytosine [periplasm] + H+ [periplasm] -> Cytosine [cytosol] + H+ [cytosol]
   Genes: k141_110_63
   Rhea 29935, 29936; MetaNetX MNXR96929

97. Crotonobetaine transport via ABC system (periplasm)
   ATP [cytosol] + Crotonobetaine [periplasm] + H2O [cytosol] -> ADP [cytosol] + Crotonobetaine [cytosol] + H+ [cytosol] + Phosphate [cytosol]
   Genes: k141_60_22 and k141_60_23 and k141_60_24
   MetaNetX MNXR96938

98. Cronobetaine outward transport (H+ antiport)
   Crotonobetaine [periplasm] + H+ [periplasm] <-> Crotonobetaine [cytosol] + H+ [cytosol]
   Genes: k141_47_90
   MetaNetX MNXR96939

99. Copper transport via ABC system (periplasm), EC 3.6.3.4
   ATP [cytosol] + Copper [periplasm] + H2O [cytosol] -> ADP [cytosol] + Copper [cytosol] + H+ [cytosol] + Phosphate [cytosol]
   Genes: k141_246_33 or (k141_242_4 and k141_86_167)
   Rhea 10376, 10377; MetaNetX MNXR96952

100. Cyanate transport via proton symport  periplasm
   Hydrogen cyanide [periplasm] + H+ [periplasm] -> Hydrogen cyanide [cytosol] + H+ [cytosol]
   Genes: k141_86_98

101. Cyanate transport via proton symport (periplasm)
   Cyanate [periplasm] + H+ [periplasm] -> Cyanate [cytosol] + H+ [cytosol]
   Rhea 29231, 29232; MetaNetX MNXR96962

102. D-cysteine uptake via ABC system (periplasm)
   ATP [cytosol] + D-Cysteine [periplasm] + H2O [cytosol] -> ADP [cytosol] + D-Cysteine [cytosol] + H+ [cytosol] + Phosphate [cytosol]
   MetaNetX MNXR96996

103. Cytidine transport in via proton symport (periplasm)
   Cytidine [periplasm] + H+ [periplasm] -> Cytidine [cytosol] + H+ [cytosol]
   Genes: k141_22_6 or k141_268_18
   Rhea 29983, 29984; MetaNetX MNXR97044

104. Co transport via diffusion (periplasm to cytosol)
   Carbon monoxide [periplasm] <-> Carbon monoxide [cytosol]
   Genes: none (spontaneous)
   MetaNetX MNXR96863

105. Deoxyadenosine transport in via proton symport (periplasm)
   Deoxyadenosine [periplasm] + H+ [periplasm] -> Deoxyadenosine [cytosol] + H+ [cytosol]
   Genes: k141_22_6 or k141_268_18
   Rhea 29979, 29980; MetaNetX MNXR97080

106. D-alanine transport via ABC peptide transporter
   D-Alanine [periplasm] + ATP [cytosol] + H2O [cytosol] -> ADP [cytosol] + D-Alanine [cytosol] + H+ [cytosol] + Phosphate [cytosol]
   Genes: k141_195_113 and k141_195_114 and k141_195_115 and k141_195_116 and k141_195_119

107. D-alanine transport in via proton symport (periplasm)
   D-Alanine [periplasm] + H+ [periplasm] -> D-Alanine [cytosol] + H+ [cytosol]
   Genes: k141_110_31 or k141_19_12
   Rhea 28903, 28904; MetaNetX MNXR97135

108. M-diaminopimelic acid ABC transport (periplasm)
   Meso-2,6-Diaminoheptanedioate [periplasm] + ATP [cytosol] + H2O [cytosol] -> Meso-2,6-Diaminoheptanedioate [cytosol] + ADP [cytosol] + H+ [cytosol] + Phosphate [cytosol]
   Genes: k141_86_221
   MetaNetX MNXR97146

109. Deoxycytidine transport in via proton symport (periplasm)
   Deoxycytidine [periplasm] + H+ [periplasm] -> Deoxycytidine [cytosol] + H+ [cytosol]
   Genes: k141_22_6 or k141_268_18
   Rhea 29975, 29976; MetaNetX MNXR97209

110. 2-dehydro-3-deoxy-D-gluconate transport via proton symport, reversible (periplasm)
   2-Dehydro-3-deoxy-D-gluconate [periplasm] + H+ [periplasm] -> 2-Dehydro-3-deoxy-D-gluconate [cytosol] + H+ [cytosol]
   Genes: k141_6_10 or k141_6_11
   Rhea 29943, 29944; MetaNetX MNXR138207

111. Deoxyguanosine transport in via proton symport (periplasm)
   Deoxyguanosine [periplasm] + H+ [periplasm] -> Deoxyguanosine [cytosol] + H+ [cytosol]
   Genes: k141_22_6
   MetaNetX MNXR97325

112. Dihydroxyacetone transport via facilitated diffusion (periplasm)
   Dihydroxyacetone [periplasm] <-> Dihydroxyacetone [cytosol]
   MetaNetX MNXR97367

113. Deoxyinosine transport in via proton symport (periplasm)
   Deoxyinosine [periplasm] + H+ [periplasm] -> Deoxyinosine [cytosol] + H+ [cytosol]
   Genes: k141_22_6
   Rhea 29971, 29972; MetaNetX MNXR97465

114. Deoxy D ribose transport via proton symport periplasm
   Deoxyribose [periplasm] + H+ [periplasm] -> Deoxyribose [cytosol] + H+ [cytosol]
   Genes: k141_274_75
   MetaNetX MNXR97784

115. D-serine transport in via proton symport (periplasm)
   H+ [periplasm] + D-Serine [periplasm] -> H+ [cytosol] + D-Serine [cytosol]
   Genes: k141_110_31 or k141_19_12
   MetaNetX MNXR97798

116. Deoxyuridine transport in via proton symport (periplasm)
   Deoxyuridine [periplasm] + H+ [periplasm] -> Deoxyuridine [cytosol] + H+ [cytosol]
   Genes: k141_22_6 or k141_268_18
   Rhea 29967, 29968; MetaNetX MNXR97820

117. 1-deoxy-d-xyluose transport
   1-deoxy-D-xylulose [periplasm] + H+ [periplasm] -> 1-deoxy-D-xylulose [cytosol] + H+ [cytosol]
   MetaNetX MNXR97834

118. D-lactate transport via proton symport (periplasm)
   H+ [periplasm] + D-Lactate [periplasm] -> H+ [cytosol] + D-Lactate [cytosol]
   Genes: k141_273_60 or k141_53_41
   MetaNetX MNXR97838

119. Ethanolamine transport in via proton symport
   Ethanolamine [periplasm] + H+ [periplasm] -> Ethanolamine [cytosol] + H+ [cytosol]
   Genes: k141_231_39
   MetaNetX MNXR97975

120. Ethanesulfonate transport via ABC system (periplasm)
   ATP [cytosol] + Ethanesulfonate [periplasm] + H2O [cytosol] -> ADP [cytosol] + Ethanesulfonate [cytosol] + H+ [cytosol] + Phosphate [cytosol]
   Genes: k141_149_21 or k141_153_28 or (k141_149_21 and k141_153_26) or (k141_153_25 and k141_153_28) or (k141_149_20 and k141_149_21 and k141_149_22) or (k141_153_25 and k141_153_26 and k141_153_28)
   MetaNetX MNXR97977

121. Ethanol reversible transport via diffusion (periplasm)
   Ethanol [periplasm] <-> Ethanol [cytosol]
   Genes: none (spontaneous)
   Rhea 35267, 35268; MetaNetX MNXR97980

122. Fructose-6-phosphate transport via phosphate antiport (periplasm)
   D-Fructose 6-phosphate [periplasm] + 2 Phosphate [cytosol] -> D-Fructose 6-phosphate [cytosol] + 2 Phosphate [periplasm]
   Genes: k141_224_21
   MetaNetX MNXR99079

123. Fatty-acid--CoA ligase (butanoate transport via vectoral Co-A coupling)
   ATP [cytosol] + Butyrate (n-C4:0) [periplasm] + CoA [cytosol] + H+ [periplasm] -> AMP [cytosol] + Butanoyl-CoA [cytosol] + H+ [cytosol] + Diphosphate [cytosol]
   Genes: k141_86_6
   MetaNetX MNXR99201

124. Fatty-acid--CoA ligase (isovalerate transport via vectoral Co-A coupling)
   3-Methylbutanoic acid [periplasm] + ATP [cytosol] + CoA [cytosol] + H+ [periplasm] -> AMP [cytosol] + H+ [cytosol] + Isovaleryl-CoA [cytosol] + Diphosphate [cytosol]
   Genes: k141_86_6
   MetaNetX MNXR99202

125. Fatty-acid--CoA ligase (pentanoate / valerate transport via vectoral Co-A coupling)
   ATP [cytosol] + CoA [cytosol] + H+ [periplasm] + Pentanoate [periplasm] -> AMP [cytosol] + H+ [cytosol] + Diphosphate [cytosol] + Pentanoyl-CoA [cytosol]
   Genes: k141_86_112 or k141_86_6
   MetaNetX MNXR99203

126. FAD transporter, periplasm
   FAD [cytosol] -> FAD [periplasm]
   Genes: k141_142_27

127. Formaldehyde transport via diffusion (periplasm)
   Formaldehyde [periplasm] <-> Formaldehyde [cytosol]
   Genes: none (spontaneous)
   MetaNetX MNXR99238

128. Iron (III) transport via ABC system (GTP) (periplasm)
   Iron (Fe3+) [periplasm] + GTP [cytosol] + H2O [cytosol] -> Iron (Fe3+) [cytosol] + GDP [cytosol] + H+ [cytosol] + Phosphate [cytosol]
   Genes: k141_195_68
   MetaNetX MNXR99513

129. Enterochelin transport2 via ABC system periplasm
   ATP [cytosol] + Enterochelin [cytosol] + H2O [cytosol] -> ADP [cytosol] + Enterochelin [periplasm] + H+ [cytosol] + Phosphate [cytosol]
   Genes: k141_153_6 or k141_239_13
   MetaNetX MNXR99542

130. Enterochelin transport (secretion)
   Enterochelin [cytosol] + H+ [periplasm] -> Enterochelin [periplasm] + H+ [cytosol]
   Genes: k141_171_37
   Rhea 29435, 29436; MetaNetX MNXR99550

131. FMN transporter, periplasm
   FMN C17H19N4O9P [cytosol] -> FMN C17H19N4O9P [periplasm]
   Genes: k141_142_27

132. Formamide transport
   Formamide [cytosol] <-> Formamide [periplasm]
   MetaNetX MNXR99611

133. D-fructuronate transport via proton symport, reversible (periplasm)
   D-Fructuronate [periplasm] + H+ [periplasm] -> D-Fructuronate [cytosol] + H+ [cytosol]
   Genes: k141_15_11
   Rhea 28871, 28872; MetaNetX MNXR99658

134. L-fucose transport via proton symport (periplasm)
   L-Fucose [periplasm] + H+ [periplasm] -> L-Fucose [cytosol] + H+ [cytosol]
   Genes: k141_274_75
   MetaNetX MNXR99703

135. Fumarate transport via proton symport (2 H) (periplasm)
   Fumarate [periplasm] + 2 H+ [periplasm] -> Fumarate [cytosol] + 2 H+ [cytosol]
   Genes: k141_276_8
   Rhea 29331, 29332; MetaNetX MNXR99711

136. Fumarate transport via proton symport (3 H) (periplasm)
   Fumarate [periplasm] + 3 H+ [periplasm] -> Fumarate [cytosol] + 3 H+ [cytosol]
   Genes: k141_171_8 or k141_47_63 or k141_47_78
   MetaNetX MNXR99712

137. Sn-glycerol-3-phosphocholine transport via ABC system (periplasm)
   ATP [cytosol] + Sn-Glycero-3-phosphocholine [periplasm] + H2O [cytosol] -> ADP [cytosol] + Sn-Glycero-3-phosphocholine [cytosol] + H+ [cytosol] + Phosphate [cytosol]
   Genes: k141_195_108 and k141_195_109 and k141_195_110 and k141_195_111
   MetaNetX MNXR99873

138. Sn-glycerol-3-phosphoethanolamine transport via ABC system (periplasm)
   ATP [cytosol] + Sn-Glycero-3-phosphoethanolamine [periplasm] + H2O [cytosol] -> ADP [cytosol] + Sn-Glycero-3-phosphoethanolamine [cytosol] + H+ [cytosol] + Phosphate [cytosol]
   Genes: k141_195_108 and k141_195_109 and k141_195_110 and k141_195_111
   MetaNetX MNXR99883

139. Sn-glycerol-3-phosphoglycerol transport via ABC system (periplasm)
   ATP [cytosol] + Glycerophosphoglycerol [periplasm] + H2O [cytosol] -> ADP [cytosol] + Glycerophosphoglycerol [cytosol] + H+ [cytosol] + Phosphate [cytosol]
   Genes: k141_195_108 and k141_195_109 and k141_195_110 and k141_195_111
   MetaNetX MNXR99885

140. Sn-glycerol-3-phosphoethanolamine transport via ABC system (periplasm)
   ATP [cytosol] + Sn-Glycero-3-phospho-1-inositol [periplasm] + H2O [cytosol] -> ADP [cytosol] + Sn-Glycero-3-phospho-1-inositol [cytosol] + H+ [cytosol] + Phosphate [cytosol]
   Genes: k141_195_108 and k141_195_109 and k141_195_110 and k141_195_111
   MetaNetX MNXR99887

141. Sn-glycerol-3-phosphoserine transport via ABC system (periplasm)
   ATP [cytosol] + Glycerophosphoserine [periplasm] + H2O [cytosol] -> ADP [cytosol] + Glycerophosphoserine [cytosol] + H+ [cytosol] + Phosphate [cytosol]
   Genes: k141_195_108 and k141_195_109 and k141_195_110 and k141_195_111
   MetaNetX MNXR99892

142. Glucose-6-phosphate transport via phosphate antiport (periplasm)
   D-Glucose 6-phosphate [periplasm] + 2 Phosphate [cytosol] -> D-Glucose 6-phosphate [cytosol] + 2 Phosphate [periplasm]
   Genes: k141_224_21
   MetaNetX MNXR99913

143. L-galactonate transport via proton symport (periplasm)
   L-Galactonate [periplasm] + H+ [periplasm] -> L-Galactonate [cytosol] + H+ [cytosol]
   Genes: k141_185_2 or k141_6_67
   Rhea 28823, 28824; MetaNetX MNXR99958

144. D-galactonate transport via proton symport (periplasm)
   D-Galactonate [periplasm] + H+ [periplasm] -> D-Galactonate [cytosol] + H+ [cytosol]
   Genes: k141_27_8
   Rhea 29835, 29836; MetaNetX MNXR99960

145. D-galactarte transport via proton symport, reversible (periplasm)
   D-Galactarate [periplasm] + H+ [periplasm] -> D-Galactarate [cytosol] + H+ [cytosol]
   Genes: k141_105_61 or k141_274_87 or k141_27_8 or k141_84_29
   MetaNetX MNXR99962

146. D-galacturonate transport via proton symport, reversible (periplasm)
   D-Galacturonate [periplasm] + H+ [periplasm] -> D-Galacturonate [cytosol] + H+ [cytosol]
   Genes: k141_223_5 or (k141_22_15 and k141_22_17)
   MetaNetX MNXR100020

147. D-galactose transport via ABC system (periplasm), EC 3.6.3.17
   ATP [cytosol] + D-Galactose [periplasm] + H2O [cytosol] -> ADP [cytosol] + D-Galactose [cytosol] + H+ [cytosol] + Phosphate [cytosol]
   Genes: (k141_192_15 and k141_192_16 and k141_192_17) or (k141_218_21 and k141_218_22 and k141_218_24) or (k141_218_21 and k141_218_22 and k141_218_23 and k141_218_24)
   MetaNetX MNXR100023

148. D-galactose transport in via proton symport (periplasm)
   D-Galactose [periplasm] + H+ [periplasm] -> D-Galactose [cytosol] + H+ [cytosol]
   Genes: k141_22_30
   Rhea 29019, 29020; MetaNetX MNXR100026